One subsystem of C_beijerinckii_13821 (DriesClose/Validation-PaRMMoSaHN), a genome-scale metabolic model of an organism or community that the file does not name: 10 reactions and 10 genes.

1. alpha-D-Glucose 1-phosphate 1,6-phosphomutase, EC 5.4.2.2, 2.7.5.1
   Glucose-1-phosphate ⇌ D-glucose-6-phosphate  (cytosol)
   Genes: EGBHEG_18405

2. D-Ribose 1,5-phosphomutase, EC 5.4.2.7, 2.7.5.6
   Ribose 1-phosphate ⇌ ribose-5-phosphate  (cytosol)
   Genes: EGBHEG_16090 or EGBHEG_18405

3. dTTP:alpha-D-glucose-1-phosphate thymidylyltransferase, EC 2.7.7.24
   Glucose-1-phosphate + TTP ⇌ PPi + dTDPglucose  (cytosol)
   Genes: EGBHEG_04220 or EGBHEG_07315

4. dTDPglucose 4,6-hydro-lyase, EC 4.2.1.46
   dTDPglucose → H2O + dTDP-4-oxo-6-deoxy-D-glucose  (cytosol)
   Genes: EGBHEG_04205 or EGBHEG_07325

5. dTDP-4-dehydro-6-deoxy-D-glucose 3,5-epimerase, EC 5.1.3.13
   dTDP-4-oxo-6-deoxy-D-glucose ⇌ dTDP-4-oxo-L-rhamnose  (cytosol)
   Genes: EGBHEG_04215 or EGBHEG_07320

6. dTDP-6-deoxy-L-mannose:NADP+ 4-oxidoreductase, EC 1.1.1.133
   NADP + dTDP-rhamnose ⇌ H+ + NADPH + dTDP-4-oxo-L-rhamnose  (cytosol)
   Genes: EGBHEG_04210 or EGBHEG_07335

7. alpha-D-Hexose 1-phosphate 1,6-phosphomutase, EC 5.4.2.2, 2.7.5.1
   alpha-D-Hexose 1-phosphate ⇌ alpha-D-Hexose 6-phosphate  (cytosol)
   Genes: EGBHEG_18405

8. dTDP-6-deoxy-L-mannose:NADP+ 4-oxidoreductase, EC 1.1.1.133
   NADP + GDP-L-rhamnose ⇌ H+ + NADPH + GDP-4-oxo-L-rhamnose  (cytosol)
   Genes: EGBHEG_04210 or EGBHEG_07335

9. alpha-D-glucose 1,6-phosphomutase, EC 5.4.2.2, 2.7.5.1
   Glucose-1-phosphate ⇌ beta-D-Glucose 6-phosphate  (cytosol)
   Genes: EGBHEG_18405

10. D-Ribose 1,5-phosphomutase, EC 5.4.2.7, 2.7.5.6
   Ribose 1-phosphate ⇌ alpha-D-Ribose 5-phosphate  (cytosol)
   Genes: EGBHEG_16090 or EGBHEG_18405

Subsystem: dTDP-L-rhamnose biosynthesis